One subsystem of Path2Models BMID000000140977, a genome-scale metabolic model of Mycobacterium avium (strain 104): 6 reactions and 37 genes.
The model assigns no subsystems; reactions are grouped by the KEGG pathway of their KEGG reaction, so a group may be only a fragment of its pathway. Arrows are two-way because the pipeline did not curate directions.

- H(+) + NADH(2-) + 3-oxoadipyl-CoA(5-) ⇌ 3-hydroxyadipyl-CoA + NAD(+) in the intracellular. (S)-3-hydroxyacyl-CoA:NAD+ oxidoreductase (EC 1.1.1.157, 1.1.1.35), encoded by MAV_4681 or MAV_0981 or MetaCyc_GH3Y_1285_MONOMER or MetaCyc_GH3Y_1812_MONOMER or MetaCyc_GH3Y_2552_MONOMER or MetaCyc_GH3Y_3936_MONOMER.
- H2O + 2,3-didehydroadipoyl-CoA ⇌ 3-hydroxyadipyl-CoA in the intracellular. (3S)-3-hydroxyacyl-CoA hydro-lyase (EC 4.2.1.17), encoded by MAV_0247 or MAV_0610 or MAV_0643 or MAV_0670 or MAV_1028 or MAV_1087 or MAV_1195 or MAV_1196 or MAV_1283 or MAV_1678 or MAV_3307 or MAV_3574 or MAV_3689 or MAV_3904 or MAV_4497 or MAV_4499 or MAV_4534 or MAV_4694 or MAV_4951 or MAV_0981.
- FAD + cis-3,4-dehydroadipyl-CoA ⇌ FADH2 + 2,3-didehydroadipoyl-CoA in the intracellular. R06943 (EC 1.3.99.-), encoded by MAV_1571.
- diphosphate(3-) + AMP + cis-3,4-dehydroadipyl-CoA ⇌ CoA + adipate(2-) + ATP in the intracellular. R06944 (EC 6.2.1.-), encoded by MAV_0972 or MAV_1899 or MAV_2116 or MAV_2951 or MAV_3221 or MAV_3658.
- H2O + NADP(+) + 2-hydroxyhexano-6-lactone ⇌ H(+) + 2-hydroxycyclohexan-1-one + dioxygen + NADPH in the intracellular. R06622 (EC 1.14.13.22), encoded by MAV_1604 or MAV_3018 or MAV_3378 or MAV_5119 or MAV_5206.
- H2O + hexano-6-lactone + NADP(+) ⇌ H(+) + dioxygen + NADPH + cyclohexanone in the intracellular. Cyclohexanone,NADPH:oxygen oxidoreductase (6-hydroxylating 1,2-lactonizing) (EC 1.14.13.16, 1.14.13.22), encoded by MAV_1604 or MAV_3018 or MAV_3378 or MAV_5119 or MAV_5206.

Subsystem: Caprolactam degradation